lane122s000603_bin.2.s (franciscozorrilla/soil_auxo): Oxidoreduction of electron transfer metabolites
Organism: an organism or community that the file does not name
3 reactions and 1 gene.
The model file names no subsystems; reactions are grouped by the subsystem or pathway that their identifiers have in BiGG, VMH, KEGG or MetaCyc, so a group may be only a fragment of its pathway.

1. CO2FO
   Carbon monoxide + Oxidized ferredoxin + H2O -> CO2 + Reduced ferredoxin + 2 H+  (cytosol)

2. FNRR
   Oxidized ferredoxin + NADH -> Reduced ferredoxin + H+ + NAD+  (cytosol)

3. Succinyl-coA reductase (NADPH), EC 1.2.1.76
   H+ + NADPH + Succinyl-CoA <-> CoA + NADP+ + Succinic semialdehyde  (cytosol)
   Genes: NODE_356_length_2702_cov_1_472381_1
   Rhea 26450, 26451; KEGG R09280; MetaNetX MNXR104542